KBase model GCF_000025185.1: Sulfur metabolism
Organism: Pirellula staleyi DSM 6068
3 reactions and 3 genes.
The model file names no subsystems; reactions are grouped by the subsystem or pathway that their identifiers have in BiGG, VMH, KEGG or MetaCyc, so a group may be only a fragment of its pathway.

- APS + trdrd → AMP + H+ + Sulfite + trdox in the cytosol. AMP,sulfite:thioredoxin-disulfide oxidoreductase(adenosine-5'-phosphosulfate-forming) (EC 1.8.4.10), encoded by PSTA_RS01685. KEGG R07176.
- 3 H2O + 3 NADP + H2S ⇌ 3 NADPH + 3 H+ + Sulfite in the cytosol. hydrogen-sulfide:NADP+ oxidoreductase (EC 1.8.1.2, 1.8.2.2), encoded by PSTA_RS06515 and PSTA_RS20120. KEGG R00858.
- 3-phosphoadenylylsulfate + trdrd → Adenosine 3-5-bisphosphate + H+ + Sulfite + trdox in the cytosol. adenosine 3',5'-bisphosphate,sulfite:oxidized-thioredoxin oxidoreductase (3'-phosphoadenosine-5'-phosphosulfate -forming) (EC 1.8.4.8), encoded by PSTA_RS01685. KEGG R02021.

Genes: PSTA_RS01685, PSTA_RS06515, PSTA_RS20120